# Nitrogen cycle - Psychrobacillus psychrodurans
KEGG pathway ppsn01310
Organism: Psychrobacillus psychrodurans (Prokaryotes > Bacteria > Bacilli > Psychrobacillus)
Derived from the reference map by orthology, which does not show that the pathway is active here.
Class: Pathway map

[Dissimilatory nitrate reduction, nitrate => ammonia (module M00530, partly present)]
1. Nitrate => Nitrite. Nitrite + Acceptor + H2O <=> Nitrate + Reduced acceptor (R00798, EC 1.7.99.-). Catalysed by nitrate reductase / nitrite oxidoreductase, alpha subunit: ACQCPR_08200; nitrate reductase / nitrite oxidoreductase, beta subunit: narH (ACQCPR_08205); nitrate reductase gamma subunit: narI (ACQCPR_08215). Alternatively: Nitrate + Hydroquinone <=> Nitrite + Quinone + H2O (R09497, EC 1.7.5.1). Catalysed by nitrate reductase / nitrite oxidoreductase, alpha subunit: ACQCPR_08200; nitrate reductase / nitrite oxidoreductase, beta subunit: narH; nitrate reductase gamma subunit: narI.
2. Nitrite => Ammonia. Reaction R00787 or R05712. No gene is listed for this step.
